Ubiquinone and other terpenoid-quinone biosynthesis in Saccharomyces cerevisiae S288C
Subsystem of The Consensus Genome-Scale Metabolic Model of Yeast (hongzhonglu/digital_cell_course), a genome-scale metabolic model of Saccharomyces cerevisiae S288C. It holds 4 reactions and 1 gene.

1. 4-hydroxybenzoate formation
   4-hydroxybenzoyl-CoA + H2O => 4-hydroxybenzoate + CoA + H+  (mitochondrion)
   Evidence: PMID 11583838
   KEGG R01301; MetaNetX MNXR95011

2. geranylgeranyltranstransferase
   geranylgeranyl diphosphate + isopentenyl diphosphate => diphosphate + pentaprenyl diphosphate  (cytoplasm)
   Evidence: PMID 15792955
   KEGG R07475; MetaNetX MNXR100137

3. chorismate pyruvate lyase
   chorismate => 4-hydroxybenzoate + pyruvate  (cytoplasm)
   KEGG R01302; MetaNetX MNXR96711

4. NADPH2:quinone oxidoreductase, EC 1.6.5.5
   H+ + NADPH + 2 quinone <=> NADP(+) + 2 1,4-benzosemiquinone  (cytoplasm)
   Genes: ZTA1 [YBR046C]
   KEGG R02364; MetaNetX MNXR107466
   Note: added after new annotation (PR #142)